One subsystem of Lactobacillus taiwanensis DSM 21401 (Tjmoutinho/Lactobacillus), a genome-scale metabolic model of Lactobacillus taiwanensis DSM 21401: 7 reactions and 4 genes.
The model file names no subsystems; reactions are grouped by the subsystem or pathway that their identifiers have in BiGG, VMH, KEGG or MetaCyc, so a group may be only a fragment of its pathway.

- ATP + L-Lysine + UDP-N-acetylmuramoyl-L-alanyl-D-glutamate <=> ADP + Phosphate + H+ + UDP-N-acetylmuramoyl-L-alanyl-D-glutamyl-L-lysine in the cytosol. UDP-N-acetylmuramoyl-L-alanyl-D-glutamate:L-lysine gamma-ligase (ADP-forming) (EC 6.3.2.7), encoded by 1423809_._3_._peg_._1576.
- H2O + Bactoprenyl diphosphate => Phosphate + 2 H+ + Undecaprenylphosphate in the cytosol. Undecaprenyl-diphosphate phosphohydrolase (EC 3.6.1.27), no gene assigned.
- Undecaprenylphosphate + UDPMurAc(oyl-L-Ala-D-gamma-Glu-L-Lys-D-Ala-D-Ala) <=> UMP + MurAc(oyl-L-Ala-D-gamma-Glu-L-Lys-D-Ala-D-Ala)-diphospho- undecaprenol in the cytosol. UDPMurAc(oyl-L-Ala-D-gamma-Glu-L-Lys-D-Ala-D-Ala):undecaprenyl-phosphate phospho-N-acetylmuramoyl-pentapeptide-transferase (EC 2.7.8.13), encoded by 1423809_._3_._peg_._1163.
- Undecaprenylphosphate + UDP-N-acetylmuramoyl-L-alanyl-D-glutamyl-6-carboxy-L-lysyl-D-alanyl- D-alanine <=> UMP + Undecaprenyl-diphospho-N-acetylmuramoyl-L-alanyl-D-glutamyl-meso-2-6-diaminopimeloyl-D-alanyl-D-alanine in the cytosol. UDP-N-acetylmuramoyl-L-alanyl-gamma-D-glutamyl-meso-2,6-diaminopimeloyl-D-alanyl-D-alanine:undecaprenyl-phosphate phospho-N-acetylmuramoyl-pentapeptide-transferase (EC 2.7.8.13), encoded by 1423809_._3_._peg_._1163.
- UDP-N-acetylglucosamine + Undecaprenyl-diphospho-N-acetylmuramoyl-L-alanyl-D-glutamyl-meso-2-6-diaminopimeloyl-D-alanyl-D-alanine <=> UDP + Undecaprenyl-diphospho-N-acetylmuramoyl--N-acetylglucosamine-L-ala-D-glu-meso-2-6-diaminopimeloyl-D-ala-D-ala in the cytosol. UDP-N-acetyl-D-glucosamine:undecaprenyl-diphospho-N-acetylmuramoyl-L-alanyl-gamma-D-glutamyl-meso-2,6-diaminopimeloyl-D-alanyl-D-alanine 4-beta-N-acetylglucosaminlytransferase (EC 2.4.1.227), encoded by 1423809_._3_._peg_._1161.
- UDP-N-acetylglucosamine + MurAc(oyl-L-Ala-D-gamma-Glu-L-Lys-D-Ala-D-Ala)-diphospho- undecaprenol <=> UDP + Undecaprenyl-diphospho-N-acetylmuramoyl-(N-acetylglucosamine)-L-alanyl-gamma-D-glutamyl-L-lysyl-D-alanyl-D-alanine in the cytosol. UDP-N-acetyl-D-glucosamine:N-acetyl-alpha-D-muramyl(oyl-L-Ala-gamma-D-Glu-L-Lys-D-Ala-D-Ala)-diphosphoundecaprenol 4-beta-N-acetylglucosaminlytransferase (EC 2.4.1.227), encoded by 1423809_._3_._peg_._1161.
- ATP + NH3 + Undecaprenyl-diphospho-N-acetylmuramoyl-(N-acetylglucosamine)-L-alanyl-gamma-D-glutamyl-L-lysyl-D-alanyl-D-alanine => ADP + Phosphate + H+ + Undecaprenyl-diphospho-N-acetylmuramoyl-(N-acetylglucosamine)-L-alanyl-D-isoglutaminyl-L-lysyl-D-alanyl-D-alanine in the cytosol. Undecaprenyl-diphospho-N-acetylmuramoyl-(N-acetylglucosamine)-L-alanyl-gamma-D-glutamyl-L-lysyl-D-alanyl-D-alanine:ammonia ligase (ADP-forming) (EC 6.3.5.-), encoded by 1423809_._3_._peg_._1570.

Genes: 1423809_._3_._peg_._1161, 1423809_._3_._peg_._1163, 1423809_._3_._peg_._1576, 1423809_._3_._peg_._1570

Subsystem: Peptidoglycan biosynthesis